One subsystem of unknown_taxon_SEED_model (freiburgermsu/CommScores), a genome-scale metabolic model of an organism or community that the file does not name: 20 reactions and 39 genes.
The model file names no subsystems; reactions are grouped by the subsystem or pathway that their identifiers have in BiGG, VMH, KEGG or MetaCyc, so a group may be only a fragment of its pathway.

1. ATP:shikimate 3-phosphotransferase, EC 2.7.1.71
   ATP + Shikimate → ADP + H+ + 3-phosphoshikimate  (cytosol)
   Genes: (EA_S1_assembly.RAST.CDS.3533 or EA_S1_assembly.RAST.CDS.3533_mRNA) or (EA_S1_assembly.RAST.CDS.2575 or EA_S1_assembly.RAST.CDS.2575_mRNA)

2. Phosphoenolpyruvate 3 phosphoshikimate 5 O 1 carboxyvinyl transferase, EC 2.5.1.19
   Phosphoenolpyruvate + 3-phosphoshikimate ⇌ Phosphate + 5-O--1-Carboxyvinyl-3-phosphoshikimate  (cytosol)
   Genes: EA_S1_assembly.RAST.CDS.1005 or (EA_S1_assembly.RAST.CDS.3693 or EA_S1_assembly.RAST.CDS.3693_mRNA)

3. 5 O 1 Carboxyvinyl 3 phosphoshikimate phosphate lyase chorismate forming, EC 4.2.3.5
   5-O--1-Carboxyvinyl-3-phosphoshikimate → Phosphate + Chorismate  (cytosol)
   Genes: EA_S1_assembly.RAST.CDS.936 or EA_S1_assembly.RAST.CDS.936_mRNA

4. Chorismate pyruvate-lyase (amino-accepting), EC 4.1.3.27
   L-Glutamine + Chorismate → Pyruvate + L-Glutamate + H+ + Anthranilate  (cytosol)
   Genes: (EA_S1_assembly.RAST.CDS.428 or EA_S1_assembly.RAST.CDS.428_mRNA) and (EA_S1_assembly.RAST.CDS.429 or EA_S1_assembly.RAST.CDS.429_mRNA)

5. N 5 Phospho D ribosylanthranilate pyrophosphate phosphoribosyl transferase, EC 2.4.2.18
   Anthranilate + PRPP → PPi + H+ + N-5-phosphoribosyl-anthranilate  (cytosol)
   Genes: EA_S1_assembly.RAST.CDS.430 or EA_S1_assembly.RAST.CDS.430_mRNA

6. N-(5-Phospho-beta-D-ribosyl)anthranilate ketol-isomerase, EC 5.3.1.24
   N-5-phosphoribosyl-anthranilate ⇌ 1-(2-carboxyphenylamino)-1-deoxyribulose 5-phosphate  (cytosol)
   Genes: EA_S1_assembly.RAST.CDS.431

7. 1 2 Carboxyphenylamino 1 deoxy D ribulose 5 phosphate carboxy lyasecyclizing, EC 4.1.1.48
   H+ + 1-(2-carboxyphenylamino)-1-deoxyribulose 5-phosphate → H2O + CO2 + Indoleglycerol phosphate  (cytosol)
   Genes: EA_S1_assembly.RAST.CDS.3030 or EA_S1_assembly.RAST.CDS.3030_mRNA or EA_S1_assembly.RAST.CDS.431

8. 1S 2R 1 C indol 3 ylglycerol 3 phosphate D glyceraldehyde 3 phosphate lyase, EC 4.1.2.8, 4.2.1.20
   Indoleglycerol phosphate ⇌ Glyceraldehyde3-phosphate + indol  (cytosol)
   Genes: (EA_S1_assembly.RAST.CDS.433 or EA_S1_assembly.RAST.CDS.433_mRNA) and (EA_S1_assembly.RAST.CDS.432 or EA_S1_assembly.RAST.CDS.432_mRNA)

9. L serine hydro lyase adding indole L tryptophan forming, EC 4.2.1.122, 4.2.1.20
   L-Serine + indol → H2O + L-Tryptophan  (cytosol)
   Genes: (EA_S1_assembly.RAST.CDS.433 or EA_S1_assembly.RAST.CDS.433_mRNA) and (EA_S1_assembly.RAST.CDS.432 or EA_S1_assembly.RAST.CDS.432_mRNA)

10. Chorismate pyruvatemutase, EC 5.4.99.5
   Chorismate → Prephenate  (cytosol)
   Genes: EA_S1_assembly.RAST.CDS.1004 or (EA_S1_assembly.RAST.CDS.1004 or EA_S1_assembly.RAST.CDS.1005)

11. Prephenate:NAD+ oxidoreductase(decarboxylating), EC 1.3.1.12
   NAD + Prephenate → NADH + CO2 + p-hydroxyphenylpyruvate  (cytosol)
   Genes: EA_S1_assembly.RAST.CDS.1005 or (EA_S1_assembly.RAST.CDS.3693 or EA_S1_assembly.RAST.CDS.3693_mRNA)

12. Prephenate:NADP+ oxidoreductase(decarboxylating), EC 1.3.1.13
   NADP + Prephenate → NADPH + CO2 + p-hydroxyphenylpyruvate  (cytosol)
   Genes: EA_S1_assembly.RAST.CDS.1005

13. prephenate hydro lyase decarboxylating phenylpyruvate forming, EC 4.2.1.51, 4.2.1.91
   H+ + Prephenate → H2O + CO2 + Phenylpyruvate  (cytosol)
   Genes: EA_S1_assembly.RAST.CDS.1004 or (EA_S1_assembly.RAST.CDS.1004 or EA_S1_assembly.RAST.CDS.1005)

14. L arogenate 2 oxoglutarate aminotransferase, EC 2.6.1.57, 2.6.1.78
   Oxaloacetate + Pretyrosine ⇌ L-Aspartate + Prephenate  (cytosol)
   Genes: EA_S1_assembly.RAST.CDS.2095 or EA_S1_assembly.RAST.CDS.2095_mRNA

15. chorismate pyruvate lyase amino accepting anthranilate forming, EC 4.1.3.27
   NH3 + Chorismate → H2O + Pyruvate + H+ + Anthranilate  (cytosol)
   Genes: (EA_S1_assembly.RAST.CDS.428 or EA_S1_assembly.RAST.CDS.428_mRNA) and (EA_S1_assembly.RAST.CDS.429 or EA_S1_assembly.RAST.CDS.429_mRNA)

16. Shikimate NADP plus 3 oxidoreductase, EC 1.1.1.25, 1.1.1.282
   NADP + Shikimate ⇌ NADPH + H+ + 3-Dehydroshikimate  (cytosol)
   Genes: (EA_S1_assembly.RAST.CDS.4571 or EA_S1_assembly.RAST.CDS.4571_mRNA) or (EA_S1_assembly.RAST.CDS.2189 or EA_S1_assembly.RAST.CDS.2189_mRNA)

17. Phosphoenolpyruvate D erythrose 4 phosphate C 1 carboxyvinyltransferase phosphate hydrolysing 2 carboxy 2 oxoethyl forming, EC 2.5.1.54, 4.1.2.15
   H2O + Phosphoenolpyruvate + D-Erythrose4-phosphate → Phosphate + DAHP  (cytosol)
   Genes: EA_S1_assembly.RAST.CDS.1006 or EA_S1_assembly.RAST.CDS.1006_mRNA or EA_S1_assembly.RAST.CDS.4458 or EA_S1_assembly.RAST.CDS.4458_mRNA or EA_S1_assembly.RAST.CDS.530 or EA_S1_assembly.RAST.CDS.530_mRNA

18. 2 Dehydro 3 deoxy D arabino heptonate 7 phosphate phosphate lyase cyclyzing, EC 4.2.3.4
   DAHP → Phosphate + 5-Dehydroquinate  (cytosol)
   Genes: EA_S1_assembly.RAST.CDS.3534 or EA_S1_assembly.RAST.CDS.3534_mRNA

19. 3-Dehydroquinate hydro-lyase, EC 4.2.1.10
   5-Dehydroquinate → H2O + 3-Dehydroshikimate  (cytosol)
   Genes: EA_S1_assembly.RAST.CDS.1462 or EA_S1_assembly.RAST.CDS.1462_mRNA

20. L-arogenate:NAD+ oxidoreductase, EC 1.3.1.43, 1.3.1.79
   NAD + Pretyrosine → NADH + CO2 + L-Tyrosine  (cytosol)
   Genes: EA_S1_assembly.RAST.CDS.1005

Genes: EA_S1_assembly.RAST.CDS.433, EA_S1_assembly.RAST.CDS.433_mRNA, EA_S1_assembly.RAST.CDS.432, EA_S1_assembly.RAST.CDS.432_mRNA, EA_S1_assembly.RAST.CDS.3533, EA_S1_assembly.RAST.CDS.3533_mRNA, EA_S1_assembly.RAST.CDS.2575, EA_S1_assembly.RAST.CDS.2575_mRNA, EA_S1_assembly.RAST.CDS.1005, EA_S1_assembly.RAST.CDS.3693, EA_S1_assembly.RAST.CDS.3693_mRNA, EA_S1_assembly.RAST.CDS.3534, EA_S1_assembly.RAST.CDS.3534_mRNA, EA_S1_assembly.RAST.CDS.428, EA_S1_assembly.RAST.CDS.428_mRNA, EA_S1_assembly.RAST.CDS.429, EA_S1_assembly.RAST.CDS.429_mRNA, EA_S1_assembly.RAST.CDS.1004, EA_S1_assembly.RAST.CDS.4571, EA_S1_assembly.RAST.CDS.4571_mRNA, EA_S1_assembly.RAST.CDS.2189, EA_S1_assembly.RAST.CDS.2189_mRNA, EA_S1_assembly.RAST.CDS.936, EA_S1_assembly.RAST.CDS.936_mRNA, EA_S1_assembly.RAST.CDS.2095, EA_S1_assembly.RAST.CDS.2095_mRNA, EA_S1_assembly.RAST.CDS.431, EA_S1_assembly.RAST.CDS.430, EA_S1_assembly.RAST.CDS.430_mRNA, EA_S1_assembly.RAST.CDS.1462, EA_S1_assembly.RAST.CDS.1462_mRNA, EA_S1_assembly.RAST.CDS.1006, EA_S1_assembly.RAST.CDS.1006_mRNA, EA_S1_assembly.RAST.CDS.4458, EA_S1_assembly.RAST.CDS.4458_mRNA, EA_S1_assembly.RAST.CDS.530, EA_S1_assembly.RAST.CDS.530_mRNA, EA_S1_assembly.RAST.CDS.3030, EA_S1_assembly.RAST.CDS.3030_mRNA

Subsystem: Phenylalanine, tyrosine and tryptophan biosynthesis